Faecalibacterium prausnitzii A2-165 (pvilaca/metabolicmodels): zinc/Exchange
Organism: Faecalibacterium prausnitzii
1 reaction.

Boundary reactions, boundary, both ways: Zinc.